One carbon pool by folate in Lactiplantibacillus plantarum
Subsystem of Lactobacillus plantarum strain CRL 1506 (Tjmoutinho/Lactobacillus), a genome-scale metabolic model of Lactiplantibacillus plantarum. It holds 11 reactions and 7 genes.
The model file names no subsystems; reactions are grouped by the subsystem or pathway that their identifiers have in BiGG, VMH, KEGG or MetaCyc, so a group may be only a fragment of its pathway.

1. 5-methyltetrahydrofolate:NADP+ oxidoreductase (rxn00910_c), EC 1.5.1.20
   NADP + 5-Methyltetrahydrofolate ⇌ NADPH + H+ + 5-10-Methylenetetrahydrofolate  (cytosol)
   Genes: 1590_._167_._peg_._917

2. 5,10-methylenetetrahydrofolate:NADP+ oxidoreductase (rxn00907_c), EC 1.5.1.5
   NADP + 5-10-Methylenetetrahydrofolate ⇌ NADPH + 5-10-Methenyltetrahydrofolate  (cytosol)
   Genes: 1590_._167_._peg_._2405 and 1590_._167_._peg_._2405

3. 5,10-Methenyltetrahydrofolate 5-hydrolase(decyclizing) (rxn01211_c), EC 3.5.4.9
   H2O + 5-10-Methenyltetrahydrofolate ⇌ H+ + 10-Formyltetrahydrofolate  (cytosol)
   Genes: 1590_._167_._peg_._2104 or (1590_._167_._peg_._2405 and 1590_._167_._peg_._2405)

4. Formate:tetrahydrofolate ligase (ADP-forming) (rxn00690_c), EC 6.3.4.3
   ATP + Formate + Tetrahydrofolate ⇌ ADP + Phosphate + 10-Formyltetrahydrofolate  (cytosol)
   Genes: 1590_._167_._peg_._2104

5. rxn03005 (rxn03005_c), EC 2.1.2.2
   2 H+ + Tetrahydrofolate + N-Formyl-GAR ⇌ H2O + 5-10-Methenyltetrahydrofolate + GAR  (cytosol)
   Genes: 1590_._167_._peg_._2544

6. S-Aminomethyldihydrolipoylprotein:(6S)-tetrahydrofolate aminomethyltransferase (ammonia-forming) (rxn01652_c), EC 2.1.2.10
   H2O + 5-10-Methenyltetrahydrofolate ⇌ H+ + 5-Formyltetrahydrofolate  (cytosol)
   Genes: 1590_._167_._peg_._2544

7. 5-Formyltetrahydrofolate:L-glutamate N-formiminotransferase (rxn02283_c), EC 2.1.2.5
   L-Glutamate + 5-Formyltetrahydrofolate ⇌ H+ + Tetrahydrofolate + N-Formyl-L-glutamate  (cytosol)
   Genes: 1590_._167_._peg_._2421

8. 5,6,7,8-Tetrahydrofolate:NADP+ oxidoreductase (rxn00686_c), EC 1.5.1.3
   NADP + Tetrahydrofolate ⇌ NADPH + H+ + Dihydrofolate  (cytosol)
   Genes: 1590_._167_._peg_._367

9. Dihydrofolate:NADP+ oxidoreductase (rxn01602_c), EC 1.5.1.3
   NADP + Dihydrofolate ⇌ NADPH + H+ + Folate  (cytosol)
   Genes: 1590_._167_._peg_._367

10. 5-Formyltetrahydrofolate cyclo-ligase (ADP-forming) (rxn01653_c), EC 6.3.3.2
   ATP + 5-Formyltetrahydrofolate → ADP + Phosphate + 5-10-Methenyltetrahydrofolate  (cytosol)
   Genes: 1590_._167_._peg_._2379

11. 5-methyltetrahydrofolate:NAD+ oxidoreductase (rxn04954_c), EC 1.5.1.20
   NAD + 5-Methyltetrahydrofolate ⇌ NADH + H+ + 5-10-Methylenetetrahydrofolate  (cytosol)
   Genes: 1590_._167_._peg_._917

Genes: 1590_._167_._peg_._917, 1590_._167_._peg_._2405, 1590_._167_._peg_._2421, 1590_._167_._peg_._2104, 1590_._167_._peg_._2379, 1590_._167_._peg_._2544, 1590_._167_._peg_._367